ML_bin_26_pep (JianfengLiu1/Biohydrogen_GEMs_iMeta): Cofactor and Prosthetic Group Metabolism
Organism: an organism or community that the file does not name
7 reactions and 4 genes.
The model file names no subsystems; reactions are grouped by the subsystem or pathway that their identifiers have in BiGG, VMH, KEGG or MetaCyc, so a group may be only a fragment of its pathway.

1. ATP:GTP 3'-diphosphotransferase (GTPDPK_1), EC 2.7.6.5
   ATP + GTP → AMP + Guanosine 3'-diphosphate 5'-triphosphate + H+  (cytosol)
   Genes: ML_bin_26_GM002024

2. Nucleotide phosphatase (NP1_1)
   Nicotinate D-ribonucleoside + Phosphate ⇌ Nicotinate + Alpha-D-Ribose 1-phosphate + H+  (cytosol)

3. Purine-nucleoside phosphorylase (PNP_1)
   Phosphate + N Ribosylnicotinamide ⇌ Nicotinamide + Alpha-D-Ribose 1-phosphate + H+  (cytosol)

4. Staphyloferrin A Mediated Iron Acquisition (SMIA1)
   Fe2+ + Staphyloferrin A ⇌ Iron bound extracellular staphyloferrin A  (extracellular space)
   Genes: ML_bin_26_GM001255

5. Staphyloferrin B Mediated Iron Acquisition (SMIB1)
   Fe2+ + Staphyloferrin B ⇌ Iron bound extracellular staphyloferrin B  (extracellular space)
   Genes: ML_bin_26_GM001255

6. Hydrogen peroxide reductase (thioredoxin) (THIORDXi), EC 1.11.1.15, 1.11.1.16
   Hydrogen peroxide + Reduced thioredoxin → 2 H2O + Oxidized thioredoxin  (cytosol)
   Genes: ML_bin_26_GM001976 or ML_bin_26_GM002286

7. Thiazole phosphate synthesis (THZPSN_1)
   ATP + L-Cysteine + 1-deoxy-D-xylulose 5-phosphate + L-Tyrosine → 4-Hydroxy-benzyl alcohol + 4-Methyl-5-(2-phosphoethyl)-thiazole + L-Alanine + AMP + CO2 + H2O + Diphosphate  (cytosol)

Genes: ML_bin_26_GM002024, ML_bin_26_GM001255, ML_bin_26_GM001976, ML_bin_26_GM002286